Nucleotide interconversion in an organism or community that the file does not name
Subsystem of Aliivibrio_sp_A2_bc49_testmultiplegenomes (TheMEMOLab/SalmonMicrobialGenomeAtlas_SMGA), a genome-scale metabolic model of an organism or community that the file does not name. It holds 80 reactions and 47 genes.

reaction | equation | compartment | EC | gene rule | PMID
23PDE2: 2,3-Cyclic UMP 3-nucleotidohydrolase | 2,3-cyclic UMP(1-) + H2O → 3-UMP(2-) + H+ | cytosol | - | Aliivibrio_sp._A2_bc49__testmultiplegenomes.RAST.CDS.2102 | -
23PDE4: 2,3-Cyclic CMP 3-nucleotidohydrolase | 2,3-Cyclic CMP + H2O → 3-cmp + H+ | cytosol | - | Aliivibrio_sp._A2_bc49__testmultiplegenomes.RAST.CDS.2102 | -
23PDE7: 2,3-Cyclic AMP 3-nucleotidohydrolase | 2,3-Cyclic AMP + H2O → 3-AMP(2-) + H+ | cytosol | - | Aliivibrio_sp._A2_bc49__testmultiplegenomes.RAST.CDS.2102 | -
23PDE9: 2,3-Cyclic GMP 3-nucleotidohydrolase | 2,3-Cyclic GMP + H2O → 3-GMP + H+ | cytosol | - | Aliivibrio_sp._A2_bc49__testmultiplegenomes.RAST.CDS.2102 | -
ADK1: Adenylate Kinase | AMP + ATP ⇌ 2 ADP | cytosol | 2.7.4.3 | Aliivibrio_sp._A2_bc49__testmultiplegenomes.RAST.CDS.1587 | -
ADK2: adenylate kinase (Inorganic triphosphate) | AMP + triphosphate(5-) ⇌ ADP + Diphosphate | cytosol | 2.7.4.3 | Aliivibrio_sp._A2_bc49__testmultiplegenomes.RAST.CDS.1587 | -
ADNCYC: Adenylate Cyclase | ATP → 3,5-cyclic AMP(1-) + Diphosphate | cytosol | 4.6.1.1 | Aliivibrio_sp._A2_bc49__testmultiplegenomes.RAST.CDS.2361 | -
PDE1: 3, 5-Cyclic-Nucleotide Phosphodiesterase | 3,5-cyclic AMP(1-) + H2O → AMP + H+ | cytosol | 3.1.4.17, 3.1.4.53 | Aliivibrio_sp._A2_bc49__testmultiplegenomes.RAST.CDS.48 | -
ADPRDP: ADPribose Diphosphatase | ADPribose + H2O → AMP + 2 H+ + alpha-D-Ribose 5-phosphate | cytosol | 3.6.1.13 | Aliivibrio_sp._A2_bc49__testmultiplegenomes.RAST.CDS.46 | -
AP4AH: Ap4A hydrolase | P(1),P(4)-bis(5-adenosyl) tetraphosphate(4-) + H2O → 2 ADP + 2 H+ | cytosol | 3.6.1.41 | Aliivibrio_sp._A2_bc49__testmultiplegenomes.RAST.CDS.2141 | -
BPNT: 3, 5-Bisphosphate Nucleotidase | H2O + adenosine 3,5-bismonophosphate(4-) → AMP + phosphate | cytosol | 3.1.3.7, 3.1.3.97 | Aliivibrio_sp._A2_bc49__testmultiplegenomes.RAST.CDS.2541 | -
CMPN: CMP nucleosidase | CMP + H2O → cytosine + alpha-D-Ribose 5-phosphate | cytosol | 3.2.2.10 | Aliivibrio_sp._A2_bc49__testmultiplegenomes.RAST.CDS.1804 | -
CYTDK1: ATPcytidine 5-Phosphotransferase | ATP + Cytidine → ADP + CMP + H+ | cytosol | 2.7.1.213, 2.7.1.48 | Aliivibrio_sp._A2_bc49__testmultiplegenomes.RAST.CDS.510 | -
CYTDK2: cytidine kinase (GTP) | Cytidine + GTP → CMP + GDP + H+ | cytosol | 2.7.1.213, 2.7.1.48 | Aliivibrio_sp._A2_bc49__testmultiplegenomes.RAST.CDS.510 | -
CYTK1: Cytidylate Kinase (CMP) | ATP + CMP ⇌ ADP + CDP | cytosol | 2.7.4.14, 2.7.4.25 | Aliivibrio_sp._A2_bc49__testmultiplegenomes.RAST.CDS.502 | -
NDPK3: Nucleoside-Diphosphate Kinase (ATP:CDP) | ATP + CDP ⇌ ADP + CTP | cytosol | 2.7.4.6 | Aliivibrio_sp._A2_bc49__testmultiplegenomes.RAST.CDS.1781 | -
NTPP4: Nucleoside triphosphate pyrophosphorylase (ctp) | CTP + H2O → CMP + H+ + Diphosphate | cytosol | 3.6.1.65, 3.6.1.8, 3.6.1.9 | Aliivibrio_sp._A2_bc49__testmultiplegenomes.RAST.CDS.203 | -
RNTR3: ribonucleoside-triphosphate reductase (CTP) | CTP + Reduced thioredoxin → dCTP + H2O + Oxidized thioredoxin | cytosol | 1.17.4.2 | Aliivibrio_sp._A2_bc49__testmultiplegenomes.RAST.CDS.3072 | -
NDPK7: Nucleoside-Diphosphate Kinase (ATP:dCDP) | ATP + dCDP ⇌ ADP + dCTP | cytosol | 2.7.4.6 | Aliivibrio_sp._A2_bc49__testmultiplegenomes.RAST.CDS.1781 | -
RNDR3: Ribonucleoside-Diphosphate Reductase (CDP) | CDP + Reduced thioredoxin → dCDP + H2O + Oxidized thioredoxin | cytosol | 1.17.4.1 | Aliivibrio_sp._A2_bc49__testmultiplegenomes.RAST.CDS.1141 or Aliivibrio_sp._A2_bc49__testmultiplegenomes.RAST.CDS.1140 | -
CYTK2: Cytidylate Kinase (dCMP) | ATP + dCMP ⇌ ADP + dCDP | cytosol | 2.7.4.13, 2.7.4.14, 2.7.4.25 | Aliivibrio_sp._A2_bc49__testmultiplegenomes.RAST.CDS.502 | -
RNDR3b: ribonucleoside-diphosphate reductase (CDP) (glutaredoxin) | CDP + glutaredoxin (reduced) → dCDP + glutaredoxin (oxidized) + H2O | cytosol | - | Aliivibrio_sp._A2_bc49__testmultiplegenomes.RAST.CDS.1470 or Aliivibrio_sp._A2_bc49__testmultiplegenomes.RAST.CDS.694 | -
DURIK1: Deoxyuridine Kinase (ATP:Deoxyuridine) | ATP + Deoxyuridine → ADP + dUMP + H+ | cytosol | 2.7.1.145, 2.7.1.21 | Aliivibrio_sp._A2_bc49__testmultiplegenomes.RAST.CDS.676 | -
TMDS: Thymidylate Synthase | dUMP + 5,10-Methylenetetrahydrofolate → 7,8-Dihydrofolate + dTMP | cytosol | 2.1.1.45 | Aliivibrio_sp._A2_bc49__testmultiplegenomes.RAST.CDS.1959 | -
DTMPK: DTMP Kinase | ATP + dTMP → ADP + dTDP | cytosol | 2.7.4.12, 2.7.4.13, 2.7.4.9 | Aliivibrio_sp._A2_bc49__testmultiplegenomes.RAST.CDS.528 | -
NDPK4: Nucleoside-Diphosphate Kinase (ATP:dTDP) | ATP + dTDP ⇌ ADP + dTTP | cytosol | 2.7.4.6 | Aliivibrio_sp._A2_bc49__testmultiplegenomes.RAST.CDS.1781 | -
NTPP7: Nucleoside triphosphate pyrophosphorylase (dttp) | dTTP + H2O → dTMP + H+ + Diphosphate | cytosol | 3.6.1.19, 3.6.1.9 | Aliivibrio_sp._A2_bc49__testmultiplegenomes.RAST.CDS.203 | -
URIDK3: ATP:dUMP Phosphotransferase | ATP + dUMP ⇌ ADP + dUDP | cytosol | - | Aliivibrio_sp._A2_bc49__testmultiplegenomes.RAST.CDS.528 | -
NDPK6: Nucleoside-Diphosphate Kinase (ATP:dUDP) | ATP + dUDP ⇌ ADP + dUTP | cytosol | 2.7.4.6 | Aliivibrio_sp._A2_bc49__testmultiplegenomes.RAST.CDS.1781 | -
DURIPP: Deoxyuridine Phosphorylase | Deoxyuridine + phosphate ⇌ 2-Deoxy-D-ribose 1-phosphate + uracil | cytosol | 2.4.2.1, 2.4.2.2, 2.4.2.3 | Aliivibrio_sp._A2_bc49__testmultiplegenomes.RAST.CDS.1895 or Aliivibrio_sp._A2_bc49__testmultiplegenomes.RAST.CDS.3242 | -
GP4GH: Gp4G hydrolase | P1,P4-Bis(5-guanosyl) tetraphosphate + H2O → 2 GDP + 2 H+ | cytosol | - | Aliivibrio_sp._A2_bc49__testmultiplegenomes.RAST.CDS.2141 | -
GTPDPDP: guanosine-5-triphosphate,3-diphosphate diphosphatase | Guanosine 3-diphosphate 5-triphosphate + H2O → H+ + phosphate + Guanosine 3,5-bis(diphosphate) | cytosol | 3.6.1.11, 3.6.1.40 | Aliivibrio_sp._A2_bc49__testmultiplegenomes.RAST.CDS.2374 | -
PPGPPDP: guanosine-3,5-bis(diphosphate) 3-diphosphatase | H2O + Guanosine 3,5-bis(diphosphate) → GDP + Diphosphate | cytosol | 3.1.7.2 | Aliivibrio_sp._A2_bc49__testmultiplegenomes.RAST.CDS.2326 | -
NDPK1: Nucleoside-Diphosphate Kinase (ATP:GDP) | ATP + GDP ⇌ ADP + GTP | cytosol | 2.7.4.6 | Aliivibrio_sp._A2_bc49__testmultiplegenomes.RAST.CDS.1781 | -
NDPK10: Nucleoside-Diphosphate Kinase (ATP:DIDP) | ATP + dIDP ⇌ ADP + dITP(4-) | cytosol | 2.7.4.6 | Aliivibrio_sp._A2_bc49__testmultiplegenomes.RAST.CDS.1781 | -
NTPP10: Nucleoside Triphosphate Pyrophosphorylase (dITP) | dITP(4-) + H2O → 2-deoxyinosine 5-phosphate(2-) + H+ + Diphosphate | cytosol | 3.6.1.-, 3.6.1.66 | Aliivibrio_sp._A2_bc49__testmultiplegenomes.RAST.CDS.1993 | -
NDPK2: Nucleoside-Diphosphate Kinase (ATP:UDP) | ATP + UDP ⇌ ADP + UTP | cytosol | 2.7.4.6 | Aliivibrio_sp._A2_bc49__testmultiplegenomes.RAST.CDS.1781 | -
CTPS1: CTP Synthase (NH3) | ATP + Ammonium + UTP → ADP + CTP + 2 H+ + phosphate | cytosol | 6.3.4.2 | Aliivibrio_sp._A2_bc49__testmultiplegenomes.RAST.CDS.204 | -
CYTDK4: UTPcytidine 5-phosphotransferase | Cytidine + UTP → CMP + H+ + UDP | cytosol | - | Aliivibrio_sp._A2_bc49__testmultiplegenomes.RAST.CDS.510 | -
NTPP8: Nucleoside triphosphate pyrophosphorylase (utp) | H2O + UTP → H+ + Diphosphate + UMP | cytosol | 3.6.1.8, 3.6.1.9 | Aliivibrio_sp._A2_bc49__testmultiplegenomes.RAST.CDS.203 | -
UMPK: UMP Kinase | ATP + UMP ⇌ ADP + UDP | cytosol | 2.7.4.14, 2.7.4.22, 2.7.4.4 | Aliivibrio_sp._A2_bc49__testmultiplegenomes.RAST.CDS.291 | -
RNTR4: ribonucleoside-triphosphate reductase (UTP) | Reduced thioredoxin + UTP → dUTP + H2O + Oxidized thioredoxin | cytosol | 1.17.4.2 | Aliivibrio_sp._A2_bc49__testmultiplegenomes.RAST.CDS.3072 | -
NTD6: 5-Nucleotidase (dAMP) | dAMP(2-) + H2O → 2-deoxyadenosine + phosphate | cytosol | 3.1.3.5, 3.1.3.89 | (Aliivibrio_sp._A2_bc49__testmultiplegenomes.RAST.CDS.3233 or Aliivibrio_sp._A2_bc49__testmultiplegenomes.RAST.CDS.1603) or Aliivibrio_sp._A2_bc49__testmultiplegenomes.RAST.CDS.210 or (Aliivibrio_sp._A2_bc49__testmultiplegenomes.RAST.CDS.2374 or Aliivibrio_sp._A2_bc49__testmultiplegenomes.RAST.CDS.210) | -
DADA: Deoxyadenosine Deaminase | 2-deoxyadenosine + H2O + H+ → Deoxyinosine + Ammonium | cytosol | 3.5.4.4 | Aliivibrio_sp._A2_bc49__testmultiplegenomes.RAST.CDS.2336 | -
NTD7: 5-Nucleotidase (AMP) | AMP + H2O → Adenosine + phosphate | cytosol | 3.1.3.5 | Aliivibrio_sp._A2_bc49__testmultiplegenomes.RAST.CDS.210 or (Aliivibrio_sp._A2_bc49__testmultiplegenomes.RAST.CDS.3233 or Aliivibrio_sp._A2_bc49__testmultiplegenomes.RAST.CDS.1603) | -
PUNP1: Purine-Nucleoside Phosphorylase (Adenosine) | Adenosine + phosphate ⇌ Adenine + alpha-D-Ribose 1-phosphate | cytosol | 2.4.2.1 | Aliivibrio_sp._A2_bc49__testmultiplegenomes.RAST.CDS.3242 or Aliivibrio_sp._A2_bc49__testmultiplegenomes.RAST.CDS.1895 | -
PUNP7: Purine-Nucleoside Phosphorylase (Xanthosine) | phosphate + xanthosine ⇌ alpha-D-Ribose 1-phosphate + Xanthine | cytosol | 2.4.2.-, 2.4.2.1 | Aliivibrio_sp._A2_bc49__testmultiplegenomes.RAST.CDS.1895 or Aliivibrio_sp._A2_bc49__testmultiplegenomes.RAST.CDS.3242 | -
NTP12: nucleoside-triphosphatase (XTP) | H2O + XTP → H+ + phosphate + XDP | cytosol | 3.6.1 | Aliivibrio_sp._A2_bc49__testmultiplegenomes.RAST.CDS.1839 | -
NTP3: nucleoside-triphosphatase (GTP) | GTP + H2O → GDP + H+ + phosphate | cytosol | 3.6.1.15, 3.6.1.5, 3.6.5.1 | Aliivibrio_sp._A2_bc49__testmultiplegenomes.RAST.CDS.4112 or Aliivibrio_sp._A2_bc49__testmultiplegenomes.RAST.CDS.2666 | -
NTPP11: Nucleoside Triphosphate Pyrophosphorylase (XTP) | H2O + XTP → H+ + Diphosphate + Xanthosine 5-phosphate | cytosol | 3.6.1.-, 3.6.1.66 | Aliivibrio_sp._A2_bc49__testmultiplegenomes.RAST.CDS.1993 | -
GMPS2: GMP Synthase | ATP + L-glutamine + H2O + Xanthosine 5-phosphate → AMP + L-glutamate + GMP + 2 H+ + Diphosphate | cytosol | 6.3.5.2 | Aliivibrio_sp._A2_bc49__testmultiplegenomes.RAST.CDS.1767 or Aliivibrio_sp._A2_bc49__testmultiplegenomes.RAST.CDS.1767 | -
GK1: Guanylate Kinase (GMP:ATP) | ATP + GMP ⇌ ADP + GDP | cytosol | 2.7.4.8 | Aliivibrio_sp._A2_bc49__testmultiplegenomes.RAST.CDS.2324 | -
GK2: guanylate kinase (GMPdATP) | dATP + GMP ⇌ dADP + GDP | cytosol | 2.7.4.8 | Aliivibrio_sp._A2_bc49__testmultiplegenomes.RAST.CDS.2324 | -
NDPK8: Nucleoside-Diphosphate Kinase (ATP:dADP) | ATP + dADP ⇌ ADP + dATP | cytosol | 2.7.4.6 | Aliivibrio_sp._A2_bc49__testmultiplegenomes.RAST.CDS.1781 | -
r0345: ATP:AMP Phosphotransferase Ec:2.7.4.11 | ATP + dAMP(2-) ⇌ ADP + dADP | cytosol | - | Aliivibrio_sp._A2_bc49__testmultiplegenomes.RAST.CDS.1587 | -
GMPR: GMP Reductase | GMP + 2 H+ + NADPH → IMP + NADP+ + Ammonium | cytosol | 1.7.1.7 | Aliivibrio_sp._A2_bc49__testmultiplegenomes.RAST.CDS.3264 | -
ADSS: Adenylosuccinate Synthase | L-aspartate + GTP + IMP → N6-(1,2-Dicarboxyethyl)-AMP + GDP + 2 H+ + phosphate | cytosol | 6.3.4.4 | Aliivibrio_sp._A2_bc49__testmultiplegenomes.RAST.CDS.2678 or Aliivibrio_sp._A2_bc49__testmultiplegenomes.RAST.CDS.1281 | -
IMPD: IMP Dehydrogenase | H2O + IMP + NAD+ → H+ + NADH + Xanthosine 5-phosphate | cytosol | 1.1.1.205 | Aliivibrio_sp._A2_bc49__testmultiplegenomes.RAST.CDS.1768 | -
NTD10: 5-Nucleotidase (XMP) | H2O + Xanthosine 5-phosphate → phosphate + xanthosine | cytosol | 3.1.3.5 | Aliivibrio_sp._A2_bc49__testmultiplegenomes.RAST.CDS.210 or (Aliivibrio_sp._A2_bc49__testmultiplegenomes.RAST.CDS.1603 or Aliivibrio_sp._A2_bc49__testmultiplegenomes.RAST.CDS.3233) or (Aliivibrio_sp._A2_bc49__testmultiplegenomes.RAST.CDS.210 or Aliivibrio_sp._A2_bc49__testmultiplegenomes.RAST.CDS.2374) | -
NTD9: 5-Nucleotidase (GMP) | GMP + H2O → Guanosine + phosphate | cytosol | 3.1.3.5 | Aliivibrio_sp._A2_bc49__testmultiplegenomes.RAST.CDS.210 or (Aliivibrio_sp._A2_bc49__testmultiplegenomes.RAST.CDS.1603 or Aliivibrio_sp._A2_bc49__testmultiplegenomes.RAST.CDS.3233) or (Aliivibrio_sp._A2_bc49__testmultiplegenomes.RAST.CDS.2374 or Aliivibrio_sp._A2_bc49__testmultiplegenomes.RAST.CDS.210) | -
GSNK: guanosine kinase | ATP + Guanosine → ADP + GMP + H+ | cytosol | 2.7.1.73 | Aliivibrio_sp._A2_bc49__testmultiplegenomes.RAST.CDS.3263 or Aliivibrio_sp._A2_bc49__testmultiplegenomes.RAST.CDS.1449 | -
NTPP6: Nucleoside triphosphate pyrophosphorylase (atp) | ATP + H2O → AMP + H+ + Diphosphate | cytosol | 3.6.1.8, 3.6.1.9 | Aliivibrio_sp._A2_bc49__testmultiplegenomes.RAST.CDS.203 | -
RNDR1: Ribonucleoside-Diphosphate Reductase (ADP) | ADP + Reduced thioredoxin → dADP + H2O + Oxidized thioredoxin | cytosol | 1.17.4.1 | Aliivibrio_sp._A2_bc49__testmultiplegenomes.RAST.CDS.1141 or Aliivibrio_sp._A2_bc49__testmultiplegenomes.RAST.CDS.1140 | -
RNDR1b: ribonucleoside-diphosphate reductase (ADP) (glutaredoxin) | ADP + glutaredoxin (reduced) → dADP + glutaredoxin (oxidized) + H2O | cytosol | - | Aliivibrio_sp._A2_bc49__testmultiplegenomes.RAST.CDS.694 or Aliivibrio_sp._A2_bc49__testmultiplegenomes.RAST.CDS.1470 | -
RNDR2: Ribonucleoside-Diphosphate Reductase (GDP) | GDP + Reduced thioredoxin → dGDP + H2O + Oxidized thioredoxin | cytosol | 1.17.4.1 | (Aliivibrio_sp._A2_bc49__testmultiplegenomes.RAST.CDS.3810 or Aliivibrio_sp._A2_bc49__testmultiplegenomes.RAST.CDS.2372) or Aliivibrio_sp._A2_bc49__testmultiplegenomes.RAST.CDS.1141 or Aliivibrio_sp._A2_bc49__testmultiplegenomes.RAST.CDS.1140 | -
DGK1: Deoxyguanylate Kinase (dGMP:ATP) | ATP + dGMP ⇌ ADP + dGDP | cytosol | 2.7.4.12, 2.7.4.13, 2.7.4.8 | Aliivibrio_sp._A2_bc49__testmultiplegenomes.RAST.CDS.2324 | -
NDPK5: Nucleoside-Diphosphate Kinase (ATP:dGDP) | ATP + dGDP ⇌ ADP + dGTP | cytosol | 2.7.4.6 | Aliivibrio_sp._A2_bc49__testmultiplegenomes.RAST.CDS.1781 | -
NTPP1: Nucleoside triphosphate pyrophosphorylase (dgtp) | dGTP + H2O → dGMP + H+ + Diphosphate | cytosol | 3.6.1.-, 3.6.1.19, 3.6.1.9 | Aliivibrio_sp._A2_bc49__testmultiplegenomes.RAST.CDS.203 | -
NTD8: 5-Nucleotidase (dGMP) | dGMP + H2O → Deoxyguanosine + phosphate | cytosol | 3.1.3.5, 3.1.3.89 | (Aliivibrio_sp._A2_bc49__testmultiplegenomes.RAST.CDS.210 or Aliivibrio_sp._A2_bc49__testmultiplegenomes.RAST.CDS.2374) or Aliivibrio_sp._A2_bc49__testmultiplegenomes.RAST.CDS.210 or (Aliivibrio_sp._A2_bc49__testmultiplegenomes.RAST.CDS.3233 or Aliivibrio_sp._A2_bc49__testmultiplegenomes.RAST.CDS.1603) | -
RNDR4: Ribonucleoside-Diphosphate Reductase (UDP) | Reduced thioredoxin + UDP → dUDP + H2O + Oxidized thioredoxin | cytosol | 1.17.4.1 | Aliivibrio_sp._A2_bc49__testmultiplegenomes.RAST.CDS.1141 or Aliivibrio_sp._A2_bc49__testmultiplegenomes.RAST.CDS.1140 | -
RNDR4b: ribonucleoside-diphosphate reductase (UDP) (glutaredoxin) | glutaredoxin (reduced) + UDP → dUDP + glutaredoxin (oxidized) + H2O | cytosol | - | Aliivibrio_sp._A2_bc49__testmultiplegenomes.RAST.CDS.694 or Aliivibrio_sp._A2_bc49__testmultiplegenomes.RAST.CDS.1470 | -
RNTR1: ribonucleoside-triphosphate reductase (ATP) | ATP + Reduced thioredoxin → dATP + H2O + Oxidized thioredoxin | cytosol | 1.17.4.2 | Aliivibrio_sp._A2_bc49__testmultiplegenomes.RAST.CDS.3072 | -
RNTR2: ribonucleoside-triphosphate reductase (GTP) | GTP + Reduced thioredoxin → dGTP + H2O + Oxidized thioredoxin | cytosol | 1.17.4.2 | Aliivibrio_sp._A2_bc49__testmultiplegenomes.RAST.CDS.3072 | -
SADT: Sulfate Adenylyltransferase | ATP + H+ + sulfate → 5-adenylyl sulfate(2-) + Diphosphate | cytosol | 2.7.7.4 | Aliivibrio_sp._A2_bc49__testmultiplegenomes.RAST.CDS.2100 or Aliivibrio_sp._A2_bc49__testmultiplegenomes.RAST.CDS.2099 | -
ADSK: Adenylyl-Sulfate Kinase | 5-adenylyl sulfate(2-) + ATP → ADP + H+ + Phosphoadenosine phosphosulfate | cytosol | 2.7.1.25 | Aliivibrio_sp._A2_bc49__testmultiplegenomes.RAST.CDS.2097 | -
TMDK1: Thymidine Kinase (ATP:Thymidine) | ATP + Thymidine → ADP + dTMP + H+ | cytosol | 2.7.1.145, 2.7.1.21 | Aliivibrio_sp._A2_bc49__testmultiplegenomes.RAST.CDS.676 | -
CYTDK3: ITPcytidine 5-phosphotransferase | Cytidine + ITP(3-) → CMP + H+ + IDP(3-) | cytosol | - | Aliivibrio_sp._A2_bc49__testmultiplegenomes.RAST.CDS.510 | -
NDPK9: Nucleoside-Diphosphate Kinase (ATP:IDP) | ATP + IDP(3-) ⇌ ADP + ITP(3-) | cytosol | 2.7.4.6 | Aliivibrio_sp._A2_bc49__testmultiplegenomes.RAST.CDS.1781 | -
NTP10: nucleoside-triphosphatase (ITP) | H2O + ITP(3-) → H+ + IDP(3-) + phosphate | cytosol | 3.6.1, 3.6.1.5 | Aliivibrio_sp._A2_bc49__testmultiplegenomes.RAST.CDS.1839 | -
NTPP9: Nucleoside Triphosphate Pyrophosphorylase (ITP) | H2O + ITP(3-) → H+ + IMP + Diphosphate | cytosol | 3.6.1.-, 3.6.1.8, 3.6.1.9 | Aliivibrio_sp._A2_bc49__testmultiplegenomes.RAST.CDS.1993 | -